Toluene degradation in Sanguibacter keddieii (strain ATCC 51767 / DSM 10542 / NCFB 3025 / ST-74)
Subsystem of Path2Models BMID000000141078, a genome-scale metabolic model of Sanguibacter keddieii (strain ATCC 51767 / DSM 10542 / NCFB 3025 / ST-74). It holds 1 reaction and 1 gene.
The model assigns no subsystems; reactions are grouped by the KEGG pathway of their KEGG reaction, so a group may be only a fragment of its pathway. Arrows are two-way because the pipeline did not curate directions.

1. toluene,NADH:oxygen oxidoreductase (1,2-hydroxylating) (MNXR7592_i), EC 1.14.12.11
   H(+) + NADH(2-) + dioxygen + toluene <-> toluene-cis-1,2-dihydrodiol + NAD(+)  (intracellular)
   Genes: Sked_21930